# Naphthalene degradation - Mycoplasmopsis fermentans PG18
KEGG pathway mfp00626
Organism: Mycoplasmopsis fermentans PG18 (Prokaryotes > Bacteria > Mycoplasmatota > Mycoplasmopsis)
The steps and any description are KEGG's general ones. This genome's genes are matched to them by orthology.
Class: Metabolism > Xenobiotics biodegradation and metabolism

Reactions:
- 1-Hydroxymethylnaphthalene => 1-Naphthaldehyde. 1-Hydroxymethylnaphthalene + NAD+ <=> 1-Naphthaldehyde + NADH + H+ (R06917, EC 1.1.1.1). Catalysed by alcohol dehydrogenase, propanol-preferring: MBIO_0880.
- (2-Naphthyl)methanol => 2-Naphthaldehyde. (2-Naphthyl)methanol + NAD+ <=> 2-Naphthaldehyde + NADH + H+ (R06927, EC 1.1.1.1). Catalysed by alcohol dehydrogenase, propanol-preferring: MBIO_0880.
